AGORA 1.03 Citrobacter koseri ATCC BAA-895: Thiamine metabolism
Organism: Citrobacter koseri ATCC BAA-895
11 reactions and 8 genes.

1. 4-amino-5-hydroxymethyl-2-methylpyrimidine synthetase (AHMMPS)
   5-amino-1-(5-phospho-D-ribosyl)imidazole + H2O -> 4-Amino-5-hydroxymethyl-2-methylpyrimidine + glycolaldehyde + 0.5 O2 + phosphate  (cytosol)

2. hydroxymethylpyrimidine kinase (ATP) (HMPK1), EC 2.7.1.49
   4-Amino-5-hydroxymethyl-2-methylpyrimidine + ATP -> 4-Amino-2-methyl-5-phosphomethylpyrimidine + ADP + H+  (cytosol)

3. phosphomethylpyrimidine kinase (PMPK), EC 2.7.4.7
   4-Amino-2-methyl-5-phosphomethylpyrimidine + ATP -> 2-Methyl-4-amino-5-hydroxymethylpyrimidine diphosphate + ADP  (cytosol)

4. thiamine-phosphate diphosphorylase (TMPPP), EC 2.5.1.3
   2-Methyl-4-amino-5-hydroxymethylpyrimidine diphosphate + 4-Methyl-5-(2-phosphoethyl)-thiazole + H+ -> Diphosphate + Thiamin monophosphate  (cytosol)
   Genes: 6666666.58943.peg.2584

5. thiamine-phosphate kinase (TMPK), EC 2.7.4.16
   ATP + Thiamin monophosphate -> ADP + Thiamine diphosphate  (cytosol)
   Genes: 6666666.58943.peg.2365

6. 4-amino-2-methyl-5-phosphomethylpyrimidine synthetase (AMPMS2)
   5-amino-1-(5-phospho-D-ribosyl)imidazole + H2O + NAD+ -> 4-Amino-2-methyl-5-phosphomethylpyrimidine + 2 Formate + 3 H+ + NADH  (cytosol)

7. thiazole phosphate synthesis (THZPSN)
   ATP + L-cysteine + 1-deoxy-D-xylulose 5-phosphate + L-tyrosine -> 4-Hydroxy-benzyl alcohol + 4-Methyl-5-(2-phosphoethyl)-thiazole + L-alanine + AMP + CO2 + H2O + H+ + Diphosphate  (cytosol)
   Genes: 6666666.58943.peg.2585 and 6666666.58943.peg.2587 and 6666666.58943.peg.2588 and 6666666.58943.peg.2586

8. Thiamin Pyrophosphokinase (Ec 2.7.6.2) (TMDPK)
   ATP + Thiamin -> AMP + H+ + Thiamine diphosphate  (cytosol)

9. thiamine kinase (TMK), EC 2.7.1.89
   ATP + Thiamin -> ADP + H+ + Thiamin monophosphate  (cytosol)
   Genes: 6666666.58943.peg.1678

10. thiaminase (TMN), EC 3.5.99.2
   H2O + Thiamin -> 4-Amino-5-hydroxymethyl-2-methylpyrimidine + 4-Methyl-5-(2-hydroxyethyl)-thiazole + H+  (cytosol)

11. hydroxyethylthiazole kinase (HETZK), EC 2.7.1.50
   4-Methyl-5-(2-hydroxyethyl)-thiazole + ATP -> 4-Methyl-5-(2-phosphoethyl)-thiazole + ADP + H+  (cytosol)
   Genes: 6666666.58943.peg.599